Pathway: Sulfur relay system - Psychrobacter sp. P11G5
KEGG pathway psyg04122
Organism: Psychrobacter sp. P11G5 (Prokaryotes > Bacteria > other Gammaproteobacteria > Psychrobacter)
Projected from a reference pathway through KEGG orthologs, so not all of it need apply to this organism.
Class: Genetic Information Processing > Folding, sorting and degradation

Ubiquitin and ubiquitin-like proteins (Ubls) are signalling messengers that control many cellular functions, such as cell proliferation, apoptosis, and DNA repair. It is suggested that Ub-protein modification evolved from prokaryotic sulfurtransfer systems. Molybdenum cofactor (Moco) and thiamin are sulfur-containing cofactors whose biosynthesis includes a key sulfur transfer step that uses unique sulfur carrier proteins, MoaD and ThiS. Ubiquitin, MoaD, and ThiS are all structurally related proteins whose C-termini are activated through adenylation by homologous E1-like enzymes. s2T biosynthesis may share similar chemistry with Moco and thiamin synthesis. In Saccharomyces cerevisiae, Urm1 and Uba4 function as part of a ubl protein conjugation system, though they have sequence homology to bacterial sulfur-transfer enzymes and the ability to function in sulfur transfer.

## Interactions and regulation (reference wiring, genes placed by orthology)
- Key: -> activation, -| inhibition, => induced expression, =| repressed expression, --- binding, -+- dissociation, ..> indirect effect, -/- lost interaction, ... state change.
- AK825_08485 [iscS] -> AK825_00315 [tusA]/AK825_01355 [tusA]
- AK825_00315 [tusA]/AK825_01355 [tusA] -> AK825_06510 [tusD]
- AK825_06510 [tusD] -> AK825_06495 [tusE]
- AK825_06495 [tusE] -> mnmA (binding/association)
- AK825_10495 [moaD]/AK825_10675 [moaD] --- AK825_06425 [moeB]
- AK825_10495 [moaD]/AK825_10675 [moaD] -> AK825_10490 [MOCS2B]/AK825_10670 [MOCS2B]
- AK825_08485 [iscS] -> AK825_06425 [moeB]

## Genes
- AK825_08485: cysteine desulfurase [K04487; EC 2.8.1.7]
- AK825_00315: sulfurtransferase [K04085; EC 2.8.1.-]
- AK825_01355: hypothetical protein [K04085; EC 2.8.1.-]
- AK825_06510: multidrug transporter [K07235; EC 2.8.1.-]
- [EC:2.8.1.-]
- AK825_06495: sulfite reductase [K11179; EC 2.8.1.-]
- mnmA (AK825_06355): tRNA 2-thiouridylase [K00566; EC 2.8.1.13]
- AK825_10490: molybdenum cofactor biosynthesis protein MoaE [K03635; EC 2.8.1.12]
- AK825_10670: molybdenum cofactor biosynthesis protein MoaE [K03635; EC 2.8.1.12]
- AK825_10515: molybdenum cofactor biosynthesis protein MoeA [K03639; EC 4.1.99.22]
- AK825_10690: molybdenum cofactor biosynthesis protein MoeA [K03639; EC 4.1.99.22]
- AK825_10495: molybdopterin converting factor [K03636]
- AK825_10675: molybdopterin converting factor [K03636]
- AK825_06425: molybdopterin biosynthesis protein [K21029; EC 2.7.7.80]
- AK825_10500: molybdenum cofactor biosynthesis protein MoaC [K03637; EC 4.6.1.17]
- AK825_10680: molybdenum cofactor biosynthesis protein MoaC [K03637; EC 4.6.1.17]
- AK825_10510: molybdopterin biosynthesis protein [K03638; EC 2.7.7.75]
- AK825_10685: molybdopterin biosynthesis protein [K03638; EC 2.7.7.75]
- AK825_01340: thiamine biosynthesis protein ThiS [K03154]
